Phosphatidylcholine Biosynthesis PC(16:0/18:1(9Z)) (SMP0063820, PW064828)

Organism: Arabidopsis thaliana
Category: Metabolic

Steps:
1. Hydrogen Ion + L-Serine => Ethanolamine + Carbon dioxide; enzyme: serine decarboxylase (EMB1075); EC 4.1.1.-
2. Ethanolamine + Adenosine triphosphate => Adenosine diphosphate + Hydrogen Ion + O-Phosphoethanolamine; enzyme: choline/ethanolamine kinase (CK1); EC 2.7.1.82
3. O-Phosphoethanolamine + S-Adenosylmethionine => S-Adenosylhomocysteine + Hydrogen Ion + N-methylethanolamine phosphate; enzyme: phosphoethanolamine N-methyltransferase 1 (XPL1); EC 2.1.1.103
4. N-methylethanolamine phosphate + S-Adenosylmethionine => S-Adenosylhomocysteine + Hydrogen Ion + N-dimethylethanolamine phosphate; enzyme: phosphoethanolamine N-methyltransferase 1 (XPL1); EC 2.1.1.103
5. N-dimethylethanolamine phosphate + S-Adenosylmethionine => S-Adenosylhomocysteine + Hydrogen Ion + Phosphorylcholine; enzyme: phosphoethanolamine N-methyltransferase 1 (XPL1)
6. Water + Phosphorylcholine => Choline + Pyrophosphate; enzyme: phosphoethanolamine/phosphocholine phosphatase (PEPC1); EC 3.1.3.75
7. Choline + Adenosine triphosphate => Adenosine diphosphate + Phosphorylcholine; enzyme: choline/ethanolamine kinase (CK1)
8. Cytidine triphosphate + Phosphorylcholine => CDP-Choline + Pyrophosphate; enzyme: choline-phosphate cytidylyltransferase 1 (CCT1); EC 2.7.7.15
9. Cytidine triphosphate + Hydrogen Ion + N-dimethylethanolamine phosphate => CDP-N-dimethylethanolamine + Pyrophosphate; enzyme: choline-phosphate cytidylyltransferase 1 (CCT1); EC 2.7.7.-
10. Cytidine triphosphate + Hydrogen Ion + N-methylethanolamine phosphate => CDP-N-methylethanolamine + Pyrophosphate; enzyme: choline-phosphate cytidylyltransferase 1 (CCT1); EC 2.7.7.57
11. Cytidine triphosphate + O-Phosphoethanolamine => CDP-Ethanolamine + Pyrophosphate; enzyme: ethanolamine-phosphate cytidylyltransferase (PECT1); EC 2.7.7.14
12. PS(16:0/18:1(9Z)) => Carbon dioxide + PE(16:0/18:1(9Z)); enzyme: phosphatidylserine decarboxylase proenzyme 3 (PSD3)
13. Transport: PE(16:0/18:1(9Z)) [Endoplasmic Reticulum] => PE(16:0/18:1(9Z)) [Cytoplasm]
14. Water + PE(16:0/18:1(9Z)) => DG(16:0/18:1(9Z)/0:0) + O-Phosphoethanolamine; enzyme: non-specific phospholipase C4 (NPC4)
15. DG(16:0/18:1(9Z)/0:0) + CDP-Choline => Cytidine monophosphate + PC(16:0/18:1(9Z)) + Hydrogen Ion; enzyme: choline/ethanolaminephosphotransferase 1 (AAPT1); EC 2.7.8.2
16. Transport: PC(16:0/18:1(9Z)) [Endoplasmic Reticulum] => PC(16:0/18:1(9Z)) [Cytoplasm]
17. Water + PC(16:0/18:1(9Z)) => DG(16:0/18:1(9Z)/0:0) + Phosphorylcholine; enzyme: non-specific phospholipase C4 (NPC4)
18. CDP-Ethanolamine + DG(16:0/18:1(9Z)/0:0) => Cytidine monophosphate + PE(16:0/18:1(9Z)); enzyme: choline/ethanolaminephosphotransferase 1 (AAPT1)
19. Water + PE(16:0/18:1(9Z)) => Ethanolamine + PA(16:0/18:1(9Z)); enzyme: phospholipase D alpha (PLDALPHA1)
20. DG(16:0/18:1(9Z)/0:0) + CDP-N-methylethanolamine => Cytidine monophosphate + PE-NMe(16:0/18:1(9Z)) + Hydrogen Ion; enzyme: choline/ethanolaminephosphotransferase 1 (AAPT1); EC 2.7.8.-
21. Transport: PE-NMe(16:0/18:1(9Z)) [Cytoplasm] => PE-NMe(16:0/18:1(9Z)) [Endoplasmic Reticulum]
22. PE-NMe(16:0/18:1(9Z)) + S-Adenosylmethionine => S-Adenosylhomocysteine + PE-NMe2(16:0/18:1(9Z)); enzyme: phosphatidyl-N-methylethanolamine N-methyltransferase (PLMT)
23. Transport: PE-NMe2(16:0/18:1(9Z)) [Cytoplasm] => PE-NMe2(16:0/18:1(9Z)) [Endoplasmic Reticulum]
24. PE-NMe2(16:0/18:1(9Z)) + S-Adenosylmethionine => S-Adenosylhomocysteine + PC(16:0/18:1(9Z)); enzyme: phosphatidyl-N-methylethanolamine N-methyltransferase (PLMT)
25. Water + PC(16:0/18:1(9Z)) => PA(16:0/18:1(9Z)) + Hydrogen Ion + Choline; enzyme: phospholipase D alpha (PLDALPHA1)
26. CDP-N-dimethylethanolamine + DG(16:0/18:1(9Z)/0:0) => Cytidine monophosphate + PE-NMe2(16:0/18:1(9Z)) + Hydrogen Ion; enzyme: choline/ethanolaminephosphotransferase 1 (AAPT1); EC 2.7.8.-

Proteins:
choline-phosphate cytidylyltransferase 1 (CCT1, Q9ZV56); choline/ethanolamine kinase (CK1, Q9M9H6); serine decarboxylase (EMB1075, Q9MA74); phosphoethanolamine/phosphocholine phosphatase (PEPC1, Q9FZ62); phosphoethanolamine N-methyltransferase 1 (XPL1, Q9FR44); phospholipase D alpha (PLDALPHA1, Q38882); phosphatidyl-N-methylethanolamine N-methyltransferase (PLMT, Q9SAH5); phosphatidylserine decarboxylase proenzyme 3 (PSD3, A4GNA8); non-specific phospholipase C4 (NPC4, Q9SRQ7); choline/ethanolaminephosphotransferase 1 (AAPT1, O82567); ethanolamine-phosphate cytidylyltransferase (PECT1, Q9ZVI9)

Metabolites:
Adenosine diphosphate; Adenosine triphosphate; CDP-Choline; CDP-Ethanolamine; CDP-N-dimethylethanolamine; CDP-N-methylethanolamine; Carbon dioxide; Choline; Cytidine monophosphate; Cytidine triphosphate; DG(16:0/18:1(9Z)/0:0); Ethanolamine; Hydrogen Ion; L-Serine; N-dimethylethanolamine phosphate; N-methylethanolamine phosphate; O-Phosphoethanolamine; PA(16:0/18:1(9Z)); PC(16:0/18:1(9Z)); PE(16:0/18:1(9Z)); PE-NMe(16:0/18:1(9Z)); PE-NMe2(16:0/18:1(9Z)); PS(16:0/18:1(9Z)); Phosphorylcholine; Pyrophosphate; S-Adenosylhomocysteine; S-Adenosylmethionine; Water

Summary:
Phosphatidylcholines (PC) are a class of phospholipids that incorporate a phosphocholine headgroup into a diacylglycerol backbone. They are the most abundant phospholipid in eukaryotic cell membranes and has both structural and signalling roles. In eukaryotes, there exist two phosphatidylcholine biosynthesis pathways: the Kennedy pathway and the methylation pathway. The Kennedy pathway begins with the direct phosphorylation of free choline into phosphocholine followed by conversion into CDP-choline and subsequently phosphatidylcholine. It is the major synthesis route in animals. The methylation pathway involves the 3 successive methylations of phosphoethanolamine to form phosphocholine which is then funnelled into the Kennedy pathway to make phosphatidylcholine. In plants, phosphatidylcholine biosynthesis is implemented using a mix between the two pathways. An alternative of the methylation pathway uses phosphatidylethanolamine as a starting compound, but no enzyme has been found in Arabidopsis to catalyze the first methylation to form phosphatidyl-N-methylethanolamine. Many enzymes involved in this pathway are localized to the cell membrane but are not drawn as such for clarity. Instead, they are indicated with a dark green colour and appear to be free floating in the cytosol. The first reaction of the Kennedy pathway involves the membrane-localized enzyme choline/ethanolamine kinase catalyzing the conversion of choline into phosphocholine. Second, choline-phosphate cytidylyltransferase catalyzes the conversion of phosphocholine to CDP-choline. Last, choline/ethanolaminephosphotransferase, localized to the cell membrane, catalyzes phosphatidylcholine biosynthesis from CDP-choline. It requires either magnesium or manganese ions as cofactors. Note that phosphatidylcholine can be converted to either phosphocholine by a non-specific phospholipase or converted to choline by phospholipase D. Phosphocholine can also be converted to choline via phosphoethanolamine/phosphocholine phosphatase. The methylation pathway begins with serine decarboxylase catalyzing the biosynthesis of ethanolamine from serine. It requires pyridoxal 5'-phosphate as a cofactor. Next, choline/ethanolamine kinase, localized to the cell membrane, catalyzes the conversion of ethanolamine to phosphoethanolamine. Phosphoethanolamine N-methyltransferase (PEAMT), located in the cytosol, then catalyzes three sequential N-methylation steps to convert phosphoethanolamine to phosphocholine. PEAMT uses S-adenosyl-L-methionine as a methyl donor. Phosphocholine then enters the Kennedy pathway. Alternatively, in a subpathway parallel to the Kennedy pathway, phosphoethanolamine can be converted into phosphatidylethanolamine. Phosphatidylethanolamine is also synthesized from phosphatidylserine in the endoplasmic reticulum by phosphatidylserine decarboxylase. Note that phosphatidylethanolamine can be converted to either phosphoethanolamine by a non-specific phospholipase or converted to ethanolamine by phospholipase D. The two methylated intermediates N-methylethanolamine phosphate and N-dimethylethanolamine phosphate can also undergo reactions parallel to the Kennedy pathway to form the methylated intermediates of phosphatidylethanolamine (otherwise catalyzed by phosphatidyl-N-methylethanolamine N-methyltransferase, localized to the endoplasmic reticulum membrane, to form phosphatidylcholine).